Phenylalanine metabolism in Lactobacillus pentosus KCA1
Subsystem of AGORA 1.03 Lactobacillus pentosus KCA1, a genome-scale metabolic model of Lactobacillus pentosus KCA1. It holds 11 reactions and 20 genes.

1. 3-deoxy-D-arabino-heptulosonate 7-phosphate synthetase (DDPA), EC 2.5.1.54
   D-Erythrose 4-phosphate + H2O + Phosphoenolpyruvate => 2-Dehydro-3-deoxy-D-arabino-heptonate 7-phosphate + phosphate  (cytosol)
   Genes: unknown genes and g.24585.CDS.36

2. 3-dehydroquinate synthase (DHQS), EC 4.2.3.4
   2-Dehydro-3-deoxy-D-arabino-heptonate 7-phosphate => 3-Dehydroquinate + phosphate  (cytosol)
   Genes: g.24585.CDS.561

3. 3-dehydroquinate dehydratase, irreversible (DHQTi), EC 4.2.1.10
   3-Dehydroquinate => 3-Dehydroshikimate + H2O  (cytosol)
   Genes: g.24585.CDS.2334 or g.24585.CDS.2321

4. shikimate dehydrogenase (SHK3Dr), EC 1.1.1.25, 1.1.1.282
   3-Dehydroshikimate + H+ + NADPH <=> NADP+ + Shikimate  (cytosol)
   Genes: g.24585.CDS.2457 or g.24585.CDS.2850 or g.24585.CDS.2177 or g.24585.CDS.357

5. shikimate kinase (SHKK), EC 2.7.1.71
   ATP + Shikimate => ADP + H+ + Shikimate 5-phosphate  (cytosol)
   Genes: 1136177.4.peg.1345

6. 3-phosphoshikimate 1-carboxyvinyltransferase (PSCVT), EC 2.5.1.19
   Phosphoenolpyruvate + Shikimate 5-phosphate <=> 5-O-(1-Carboxyvinyl)-3-phosphoshikimate + phosphate  (cytosol)
   Genes: 1136177.4.peg.1347

7. chorismate synthase (CHORS), EC 4.2.3.5
   5-O-(1-Carboxyvinyl)-3-phosphoshikimate => chorismate + phosphate  (cytosol)
   Genes: 1136177.4.peg.1349

8. chorismate mutase (CHORM), EC 5.4.99.5
   chorismate => Prephenate  (cytosol)
   Genes: 1136177.4.peg.1350

9. L-arogenate:2-oxoglutarate aminotransferase (LARGNAT)
   L-Arogenate + Oxaloacetate <=> L-aspartate(1-) + Prephenate  (cytosol)
   Genes: 1136177.4.peg.1122 or 1136177.4.peg.2018 or 1136177.4.peg.2131 or 1136177.4.peg.2187 or 1136177.4.peg.2319 or 1136177.4.peg.2603 or 1136177.4.peg.800 or 1136177.4.peg.802

10. prephenate dehydratase (PPNDH), EC 4.2.1.51, 4.2.1.91
   H+ + Prephenate => CO2 + H2O + keto-phenylpyruvate  (cytosol)

11. Phenylalanine Transaminase (PHETA1), EC 2.6.1.1, 2.6.1.5, 2.6.1.57
   2-Oxoglutarate + L-phenylalanine <=> L-glutamate(1-) + keto-phenylpyruvate  (cytosol)
   Genes: 1136177.4.peg.2018